One subsystem of AGORA2 Ruminococcus flavefaciens ATCC 19208, a genome-scale metabolic model of Ruminococcus flavefaciens ATCC 19208, version 2.01: 33 reactions and 20 genes.

- ATP + Cobinamide + H+ ⇌ Adenosyl cobinamide + triphosphate(5-) in the cytosol. Cobinamide adenyltransferase (EC 2.5.1.17), encoded by g.210295.CDS.1988.
- Adenosyl cobinamide + ATP → Adenosyl cobinamide phosphate + ADP + H+ in the cytosol. Adenosyl cobinamide kinase (EC 2.7.1.156), encoded by g.210295.CDS.480 or g.210295.CDS.2140.
- Adenosyl cobinamide phosphate + GTP + H+ → Adenosine-GDP-cobinamide + Diphosphate in the cytosol. Adenosyl cobinamide phosphate guanyltransferase (EC 2.7.1.156), encoded by g.210295.CDS.480.
- Adenosine-GDP-cobinamide + N1-(alpha-D-ribosyl)-5,6-dimethylbenzimidazole → Adenosylcobalamin + GMP + H+ in the cytosol. Adenosylcobalamin 5-phosphate synthase (EC 3.1.3.73), encoded by g.210295.CDS.709.
- Adenosyl cobinamide + GTP → Adenosyl cobinamide phosphate + GDP + H+ in the cytosol. Adenosyl cobinamide kinase (GTP) (EC 2.7.1.156), encoded by g.210295.CDS.480 or g.210295.CDS.2140.
- 2 S-Adenosyl-L-methionine + Coproporphyrinogen III → 2 CO2 + 2 5-Deoxyadenosine + 2 L-methionine + Protoporphyrinogen IX in the cytosol. Oxygen Independent coproporphyrinogen-III oxidase (EC 1.3.99.22), no gene assigned.
- 3 Fumarate + Protoporphyrinogen IX → Protoporphyrin + 3 Succinate in the cytosol. protoporphyrinogen oxidase (anaerobic) (EC 1.3.3.4), no gene assigned.
- ATP + Cob(I)yrinate a,c diamide + H+ → Adenosyl cobyrinate diamide + triphosphate(5-) in the cytosol. cob(I)yrinic acid a,c-diamide adenosyltransferase (EC 2.5.1.17), encoded by g.210295.CDS.1988.
- Adenosyl cobyrinate diamide + 4 ATP + 4 L-glutamine + 4 H2O → adenosyl-cobyric acid + 4 ADP + 4 L-glutamate + 4 H+ + 4 phosphate in the cytosol. adenosylcobyric acid synthase (glutamine-hydrolysing) (EC 6.3.5.10), encoded by g.210295.CDS.714.
- adenosyl-cobyric acid + 1-Aminopropan-2-ol + ATP → Adenosyl cobinamide + ADP + H+ + phosphate in the cytosol. adenosylcobinamide-phosphate synthase (EC 6.3.1.10), encoded by g.210295.CDS.466.
- adenosyl-cobyric acid + D-1-Aminopropan-2-ol O-phosphate + ATP → Adenosyl cobinamide phosphate + ADP + H+ + phosphate in the cytosol. adenosylcobinamide-phosphate synthase (EC 6.3.1.10), encoded by g.210295.CDS.466.
- S-Adenosyl-L-methionine + Precorrin 3B → S-Adenosyl-L-homocysteine + 3 H+ + Precorrin 4 in the cytosol. precorrin-3B C17-methyltransferase (EC 2.1.1.131), encoded by g.210295.CDS.40.
- S-Adenosyl-L-methionine + Precorrin 4 → S-Adenosyl-L-homocysteine + H+ + Precorrin 5 in the cytosol. precorrin-4 C11-methyltransferase (EC 2.1.1.133), encoded by g.210295.CDS.256.
- H+ + NADPH + Precorrin 6A → NADP+ + Precorrin 6B in the cytosol. precorrin-6A reductase (EC 1.3.1.54), encoded by g.210295.CDS.838.
- 2 S-Adenosyl-L-methionine + Precorrin 6B → 2 S-Adenosyl-L-homocysteine + CO2 + 2 H+ + Precorrin 8 in the cytosol. precorrin-6Y C5,15-methyltransferase (decarboxylating) (EC 2.1.1.132), encoded by g.210295.CDS.986 or g.210295.CDS.986.
- H+ + Precorrin 8 → Hydrogenobyrinate in the cytosol. precorrin-8X methylmutase (EC 5.4.1.2), encoded by g.210295.CDS.584.
- 2 ATP + 2 L-glutamine + H2O + Hydrogenobyrinate → 2 ADP + 2 L-glutamate + H+ + Hydrogenobyrinate a,c diamide + Diphosphate in the cytosol. Hydrogenobyrinate  <=> Hydrogenobyrinate a,c diamide (EC 6.3.5.9, 6.3.5.11), encoded by g.210295.CDS.611.
- N1-(5-Phospho-alpha-D-ribosyl)-5,6-dimethylbenzimidazole + H2O → phosphate + N1-(alpha-D-ribosyl)-5,6-dimethylbenzimidazole in the cytosol. alpha-ribazole 5-phosphate phosphatase (EC 3.1.3.-), encoded by g.210295.CDS.22 or g.210295.CDS.25.
- H+ + L-Threonine O-3-phosphate → D-1-Aminopropan-2-ol O-phosphate + CO2 in the cytosol. threonine-phosphate decarboxylase (EC 4.1.1.81), encoded by g.210295.CDS.283.
- 2 S-Adenosyl-L-methionine + Uroporphyrinogen III → 2 S-Adenosyl-L-homocysteine + dihydrosirohydrochlorin + H+ in the cytosol. uroporphyrinogen methyltransferase (EC 2.1.1.107), no gene assigned.
- S-Adenosyl-L-methionine + dihydrosirohydrochlorin → S-Adenosyl-L-homocysteine + H+ + Precorrin 3 A in the cytosol. precorrin-2 C20-methyltransferase (EC 2.1.1.130), encoded by g.210295.CDS.680.
- dihydrosirohydrochlorin + NAD+ → H+ + NADH + sirohydrochlorin in the cytosol. sirohydrochlorin dehydrogenase (NAD) (EC 1.3.1.76, 2.1.1.107), no gene assigned.
- Co2+ + sirohydrochlorin → cobalt-precorrin 2 + H+ in the cytosol. sirohydrochlorin cobaltochelatase, irreversible (EC 4.99.1.3), encoded by g.210295.CDS.1044 or g.210295.CDS.1194.
- S-Adenosyl-L-methionine + cobalt-precorrin 2 → S-Adenosyl-L-homocysteine + cobalt-precorrin 3 + H+ in the cytosol. precorrin-2 C20-methyltransferase (EC 2.1.1.130), encoded by g.210295.CDS.680.
- S-Adenosyl-L-methionine + cobalt-precorrin 3 → S-Adenosyl-L-homocysteine + cobalt-precorrin 4 in the cytosol. precorrin-3B C17-methyltransferase (EC 2.1.1.131), encoded by g.210295.CDS.40.
- S-Adenosyl-L-methionine + cobalt-precorrin 4 → S-Adenosyl-L-homocysteine + cobalt-precorrin 5 + H+ in the cytosol. precorrin-4 C11-methyltransferase (EC 2.1.1.133), encoded by g.210295.CDS.256.
- cobalt-precorrin 5 + H2O → Acetaldehyde + Cobalt-precorrin-5b + H+ in the cytosol. Precorrin-5 C1-methyltransferase, step 1, encoded by g.210295.CDS.842.
- S-Adenosyl-L-methionine + Cobalt-precorrin-5b → S-Adenosyl-L-homocysteine + cobalt-precorrin 6 in the cytosol. Precorrin-5 C1-methyltransferase, step 2, encoded by g.210295.CDS.96.
- cobalt-precorrin 6 + H+ + NADPH → cobalt-dihydro-precorrin 6 + NADP+ in the cytosol. precorrin-6A reductase (EC 1.3.1.54), encoded by g.210295.CDS.838.
- 2 S-Adenosyl-L-methionine + cobalt-dihydro-precorrin 6 → 2 S-Adenosyl-L-homocysteine + CO2 + cobalt-precorrin 8 + H+ in the cytosol. precorrin-6Y C5,15-methyltransferase (decarboxylating) (EC 2.1.1.132), encoded by g.210295.CDS.986.
- cobalt-precorrin 8 ⇌ Cobyrinate in the cytosol. precorrin-8X methylmutase (EC 5.4.1.2), encoded by g.210295.CDS.584.
- 2 ATP + Cobyrinate + 2 L-glutamine + H2O → 2 ADP + Cob(II)yrinate a,c diamide + 2 L-glutamate + H+ + Diphosphate in the cytosol. Cob(II)yrinate a,c-diamide synthase (glutamine-hydrolysing) (EC 6.3.1.-), encoded by g.210295.CDS.611.
- Fe2+ + sirohydrochlorin → 3 H+ + Siroheme in the cytosol. sirohydrochlorin ferrochelatase (EC 2.1.1.107, 1.3.1.76, 4.99.1.4), no gene assigned.

Genes: g.210295.CDS.480, g.210295.CDS.466, g.210295.CDS.714, g.210295.CDS.2140, g.210295.CDS.709, g.210295.CDS.1988, g.210295.CDS.680, g.210295.CDS.40, g.210295.CDS.256, g.210295.CDS.842, g.210295.CDS.96, g.210295.CDS.986, g.210295.CDS.838, g.210295.CDS.584, g.210295.CDS.611, g.210295.CDS.22, g.210295.CDS.25, g.210295.CDS.1044, g.210295.CDS.1194, g.210295.CDS.283

Subsystem: Vitamin B12 metabolism